One subsystem of blankName (bioengtaltech/eciYali5-GEM), a genome-scale metabolic model of Yarrowia lipolytica CLIB122: 3 reactions and 12 genes.

1. formaldehyde dehydrogenase
   NAD + formaldehyde + glutathione ⇌ H+_p+1 + NADH + S-formylglutathione  (cytoplasm)
   Genes: YALI0F09603g

2. S-formylglutathione hydralase
   H2O + S-formylglutathione ⇌ H+_p+1 + formate + glutathione  (cytoplasm)
   Genes: YALI0C20405g

3. formate dehydrogenase
   NAD + formate → NADH + CO2  (cytoplasm)
   Genes: YALI0A12353g or YALI0B19976g or YALI0B22506g or YALI0C08074g or YALI0C14344g or YALI0E14256g or YALI0E15840g or YALI0F13937g or YALI0F15983g or YALI0F28765g

Subsystem: Methane metabolism